# Cardiolipin Biosynthesis CL(14:0/i-16:0/a-17:0/i-18:0) (SMP0203697)

Organism: Homo sapiens
Category: Metabolite Pathway / Metabolic

## Summary
Cardiolipin (CL) is an important component of the inner mitochondrial membrane where it constitutes about 20% of the total lipid composition. It is essential for the optimal function of numerous enzymes that are involved in mitochondrial energy metabolism (Wikipedia). Cardiolipin biosynthesis occurs mainly in the mitochondria, but there also exists an alternative synthesis route for CDP-diacylglycerol that takes place in the endoplasmic reticulum. This second route may supplement this pathway. All membrane-localized enzymes are coloured dark green in the image. First, dihydroxyacetone phosphate (or glycerone phosphate) from glycolysis is used by the cytosolic enzyme glycerol-3-phosphate dehydrogenase [NAD(+)] to synthesize sn-glycerol 3-phosphate. Second, the mitochondrial outer membrane enzyme glycerol-3-phosphate acyltransferase esterifies an acyl-group to the sn-1 position of sn-glycerol 3-phosphate to form 1-acyl-sn-glycerol 3-phosphate (lysophosphatidic acid or LPA). Third, the enzyme 1-acyl-sn-glycerol-3-phosphate acyltransferase converts LPA into phosphatidic acid (PA or 1,2-diacyl-sn-glycerol 3-phosphate) by esterifying an acyl-group to the sn-2 position of the glycerol backbone. PA is then transferred to the inner mitochondrial membrane to continue cardiolipin synthesis. Fourth, magnesium-dependent phosphatidate cytidylyltransferase catalyzes the conversion of PA into CDP-diacylglycerol. Fifth, CDP-diacylglycerol--glycerol-3-phosphate 3-phosphatidyltransferase synthesizes phosphatidylglycerophosphate (PGP). Sixth, phosphatidylglycerophosphatase and protein-tyrosine phosphatase dephosphorylates PGP to form phosphatidylglycerol (PG). Last, cardiolipin synthase catalyzes the synthesis of cardiolipin by transferring a phosphatidyl group from a second CDP-diacylglycerol to PG. It requires a divalent metal cation cofactor.

## Reactions among these elements
1. Dihydroxyacetone phosphate + NADH => Glycerol 3-phosphate + NAD; catalysed by Glycerol-3-phosphate dehydrogenase [NAD(+)], cytoplasmic (GPD1)
2. Tetradecanoyl-CoA  + Glycerol 3-phosphate => Coenzyme A + LysoPA(14:0/0:0); catalysed by Glycerol-3-phosphate acyltransferase (GPAM), glycerol-3-phosphate acyltransferase

## Proteins
Glycerol-3-phosphate dehydrogenase [NAD(+)], cytoplasmic (GPD1, P21695); 1-Acyl-sn-glycerol-3-phosphate acyltransferase epsilon (AGPAT5, Q9NUQ2); Phosphatidate cytidylyltransferase 2 (CDS2, O95674); CDP-diacylglycerol--glycerol-3-phosphate 3-phosphatidyltransferase, mitochondrial (PGS1, Q32NB8); Phosphatidylglycerophosphatase and protein-tyrosine phosphatase 1 (PTPMT1, Q8WUK0); Cardiolipin synthase (CRLS1, Q9UJA2); Glycerol-3-phosphate acyltransferase

## Genes in the diagram
GPAM

## Metabolites
CDP-DG(a-17:0/i-18:0); Coenzyme A; Cytidine monophosphate; Cytidine triphosphate; Dihydroxyacetone phosphate; Glycerol 3-phosphate; Hydrogen Ion; Isohexadecanoyl-CoA; LysoPA(14:0/0:0); NAD; NADH; PG(16:0/16:0); Phosphate; Pyrophosphate; Tetradecanoyl-CoA ; Water

## References
PMID 16678169, PMID 21173190, PMID 22409430, PMID 16460752, PMID 24549054, PMID 7772607, PMID 14702039, PMID 17974005